Amino Acid Metabolism in an organism or community that the file does not name
Subsystem of P1_H11 (Mvgnu/glyclact), a genome-scale metabolic model of an organism or community that the file does not name. It holds 24 reactions and 2 genes.
The model file names no subsystems; reactions are grouped by the subsystem or pathway that their identifiers have in BiGG, VMH, KEGG or MetaCyc, so a group may be only a fragment of its pathway.

1. Acetolactate synthase (ACLS_b), EC 2.2.1.6
   (S)-2-Acetolactate + Thiamine diphosphate <-> Hydroxy ethyl Thiamin diphosphate + Pyruvate  (cytosol)
   Genes: NHGGOKFI_01129

2. Aminopeptidase (AMPEP1)
   Gly asn L + H2O <-> L-Asparagine + Glycine  (cytosol)
   Genes: NHGGOKFI_01823

3. Aminopeptidase (AMPEP10)
   Gly asp L + H2O <-> L-Aspartate + Glycine  (cytosol)
   Genes: NHGGOKFI_01823

4. Aminopeptidase (AMPEP13)
   Ala L asp L + H2O <-> L-Alanine + L-Aspartate  (cytosol)
   Genes: NHGGOKFI_01823

5. Aminopeptidase (AMPEP12)
   Ala-Gln + H2O <-> L-Alanine + L-Glutamine  (cytosol)
   Genes: NHGGOKFI_01823

6. Aminopeptidase (AMPEP14)
   H2O + H+ + Met L ala L C8H16N2O3S <-> L-Alanine + L-Methionine  (cytosol)
   Genes: NHGGOKFI_01823

7. Aminopeptidase (AMPEP2)
   Ala-L-Thr-L + H2O <-> L-Alanine + L-Threonine  (cytosol)
   Genes: NHGGOKFI_01823

8. Aminopeptidase (AMPEP4)
   L-alanylglycine + H2O <-> L-Alanine + Glycine  (cytosol)
   Genes: NHGGOKFI_01823

9. Aminopeptidase (AMPEP5)
   Ala L glu L + H2O <-> L-Alanine + L-Glutamate  (cytosol)
   Genes: NHGGOKFI_01823

10. Aminopeptidase (AMPEP6)
   Ala-Leu + H2O <-> L-Alanine + L-Leucine  (cytosol)
   Genes: NHGGOKFI_01823

11. Aminopeptidase (AMPEP7)
   Ala-His + H2O <-> L-Alanine + L-Histidine  (cytosol)
   Genes: NHGGOKFI_01823

12. Gly-Leu aminopeptidase (GLYLEUAP)
   Gly-Leu + H2O <-> Glycine + L-Leucine + H+  (cytosol)
   Genes: NHGGOKFI_01823

13. Aminopeptidase (AMPEP3)
   Gly-Gln + H2O <-> L-Glutamine + Glycine  (cytosol)
   Genes: NHGGOKFI_01823

14. Aminopeptidase (AMPEP8)
   Gly glu L + H2O <-> L-Glutamate + Glycine  (cytosol)
   Genes: NHGGOKFI_01823

15. Aminopeptidase (AMPEP9)
   Gly-Met + H2O <-> Glycine + L-Methionine  (cytosol)
   Genes: NHGGOKFI_01823

16. Gly-Cys aminopeptidase (GLYCYSAP)
   Gly-Cys + H2O <-> L-Cysteine + Glycine + H+  (cytosol)
   Genes: NHGGOKFI_01823

17. Gly-Phe aminopeptidase (GLYPHEAP)
   Gly-Phe + H2O <-> Glycine + L-Phenylalanine + H+  (cytosol)
   Genes: NHGGOKFI_01823

18. Gly-Try aminopeptidase (GLYTYRAP)
   Gly-Tyr + H2O <-> Glycine + L-Tyrosine + H+  (cytosol)
   Genes: NHGGOKFI_01823

19. Phospho-threonine phosphatase (PTHRP)
   H2O + L-Threonine O-3-phosphate <-> Phosphate + L-Threonine  (cytosol)

20. Aminopeptidase (AMPEP11)
   Gly pro L C7H12N2O3 + H2O -> Glycine + H+ + L-Proline  (cytosol)
   Genes: NHGGOKFI_01823

21. Aminopeptidase (AMPEP16)
   H2O + Lysine-glutamine-glycine tripeptide -> L-Glutamate + Glycine + L-Lysine  (cytosol)
   Genes: NHGGOKFI_01823

22. Aminopeptidase (AMPEP17)
   Glycine-glycine-glutamine tripeptide + H2O -> L-Glutamine + 2 Glycine  (cytosol)
   Genes: NHGGOKFI_01823

23. Aminopeptidase (AMPEP18)
   H2O + Serine-glutamine-glycine tripeptide -> L-Glutamate + Glycine + L-Serine  (cytosol)
   Genes: NHGGOKFI_01823

24. 3-phosphoshikimate 1-carboxyvinyltransferase (PSCVT_1)
   Phosphoenolpyruvate + Shikimate 5-phosphate <-> 5-O-(1-Carboxyvinyl)-3-phosphoshikimate + Phosphate  (cytosol)

Genes: NHGGOKFI_01129, NHGGOKFI_01823